Vitamin B2 metabolism in Escherichia coli EC4436
Subsystem of AGORA2 Escherichia coli EC4436, a genome-scale metabolic model of Escherichia coli EC4436, version 2.01. It holds 15 reactions and 20 genes.

1. 3,4-Dihydroxy-2-butanone-4-phosphate synthase, EC 4.1.99.12
   D-ribulose 5-phosphate(2-) -> 3,4-dihydroxy-2-butanone 4-phosphate + Formate + H+  (cytosol)
   Genes: 1005532.3.3758_6.peg

2. riboflavin synthase, EC 2.5.1.9
   4-(1-D-Ribitylamino)-5-aminouracil + 3,4-dihydroxy-2-butanone 4-phosphate -> 6,7-Dimethyl-8-(1-D-ribityl)lumazine + 2 H2O + phosphate  (cytosol)
   Genes: 1005532.3.470_8.peg

3. riboflavin synthase, EC 2.5.1.9
   2 6,7-Dimethyl-8-(1-D-ribityl)lumazine -> 4-(1-D-Ribitylamino)-5-aminouracil + Riboflavin  (cytosol)
   Genes: 1005532.3.2107_10.peg

4. Riboflavin Kinase, EC 2.7.1.26
   ATP + Riboflavin -> ADP + FMN + H+  (cytosol)
   Genes: 1005532.3.39_19_17.peg

5. Acid Phosphatase (FMN), EC 3.1.3.2
   FMN + H2O -> phosphate + Riboflavin  (cytosol)
   Genes: WP_000114286.1 or WP_000985542.1

6. FMN Adenylyltransferase, EC 2.7.7.2
   ATP + FMN + H+ -> FAD + Diphosphate  (cytosol)
   Genes: 1005532.3.39_19_17.peg

7. FMN reductase, EC 1.5.1.29
   FMN + H+ + NADH -> Reduced FMN + NAD+  (cytosol)
   Genes: ECEC4436_RS20385 or WP_001028088.1

8. diaminohydroxyphosphoribosylaminopryrimidine deaminase (25drapp), EC 3.5.4.26
   2,5-Diamino-6-(ribosylamino)-4-(3H)-pyrimidinone 5-phosphate + H2O + H+ -> 5-Amino-6-(5-phosphoribosylamino)uracil + Ammonium  (cytosol)
   Genes: 1005532.3.469_2_5.peg

9. 5-amino-6-(5-phosphoribosylamino)uracil reductase, EC 1.1.1.193
   5-Amino-6-(5-phosphoribosylamino)uracil + H+ + NADPH -> 5-Amino-6-(5-phosphoribitylamino)uracil + NADP+  (cytosol)
   Genes: 1005532.3.469_2_5.peg

10. pyrimidine phosphatase, EC 3.1.3.-
   5-Amino-6-(5-phosphoribitylamino)uracil + H2O -> 4-(1-D-Ribitylamino)-5-aminouracil + phosphate  (cytosol)
   Genes: WP_001302045.1

11. Ferroxidase, EC 1.16.3.1
   4 Fe2+ + 4 H+ + O2 -> 4 Fe3+ + 2 H2O  (cytosol)
   Genes: ECEC4436_RS21020

12. GTP cyclohydrolase II, EC 3.5.4.25
   GTP + 3 H2O -> 2,5-Diamino-6-hydroxy-4-(5-phosphoribosylamino)-pyrimidine + Formate + 2 H+ + Diphosphate  (cytosol)
   Genes: 1005532.3.1715.peg

13. diaminohydroxyphosphoribosylaminopyrimidine deaminase, EC 3.5.4.26
   2,5-Diamino-6-hydroxy-4-(5-phosphoribosylamino)-pyrimidine + H2O + H+ -> 5-Amino-6-(5-phosphoribosylamino)uracil + Ammonium  (cytosol)
   Genes: (ECEC4436_RS23080 and ECEC4436_RS23080) or (ECEC4436_RS08240 or WP_010917852.1)

14. GTP diphosphokinase, EC 2.7.6.5
   ATP + GTP -> AMP + Guanosine 3-diphosphate 5-triphosphate + H+  (cytosol)
   Genes: ECEC4436_RS08780 or ECEC4436_RS04380 or WP_000226815.1

15. 5-Nucleotidase (dTMP), EC 3.1.3.35, 3.1.3.5, 3.1.3.89
   H2O + NMN -> phosphate + N-Ribosylnicotinamide  (cytosol)
   Genes: ECEC4436_RS22750 or ECEC4436_RS02110

Genes: WP_000114286.1, WP_000985542.1, 1005532.3.469_2_5.peg, 1005532.3.3758_6.peg, ECEC4436_RS23080, ECEC4436_RS08240, WP_010917852.1, ECEC4436_RS21020, 1005532.3.39_19_17.peg, ECEC4436_RS20385, WP_001028088.1, 1005532.3.1715.peg, ECEC4436_RS08780, ECEC4436_RS04380, WP_000226815.1, ECEC4436_RS22750, ECEC4436_RS02110, WP_001302045.1, 1005532.3.470_8.peg, 1005532.3.2107_10.peg